BiGGr 562_19193: Purine metabolism
Organism: Escherichia coli (genome 562.19193)
3 reactions and 2 genes.
The model file names no subsystems; reactions are grouped by the subsystem or pathway that their identifiers have in BiGG, VMH, KEGG or MetaCyc, so a group may be only a fragment of its pathway.

1. guanylate cyclase, EC 4.6.1.1, 4.6.1.2
   GTP(4-) -> 3',5'-cyclic GMP(1-) + diphosphate(3-)  (cytosol)

2. guanosine-5'-triphosphate,3'-diphosphate diphosphatase, EC 3.6.1.11, 3.6.1.40
   guanosine 3'-diphosphate 5'-triphosphate(7-) + H2O -> hydron + phosphate + guanosine 3',5'-bis(diphosphate)(6-)  (cytosol)
   Genes: JJELMMLE_04156

3. guanine deaminase, EC 3.5.4.3
   guanine + H2O + hydron -> ammonium + 7H-xanthine  (cytosol)
   Genes: JJELMMLE_03140

Genes: JJELMMLE_03140, JJELMMLE_04156